272634.6 (emmamglass/PATHGENN): Drug metabolism - cytochrome P450
Organism: Mycoplasmoides pneumoniae M129
3 reactions and 1 gene.
The model file names no subsystems; reactions are grouped by the subsystem or pathway that their identifiers have in BiGG, VMH, KEGG or MetaCyc, so a group may be only a fragment of its pathway.
Gene identifiers with a prefix, such as brl:BZG35_12830, appear to be sequence matches in KEGG and can belong to other species.

reaction | equation | compartment | EC | gene rule | PMID
2-phenyl-1,3-propanediol monocarbamate:NAD+ oxidoreductase | 2-Phenyl-1,3-propanediol monocarbamate + NAD <-> 3-Carbamoyl-2-phenylpropionaldehyde + NADH + H+ | cytosol | 1.1.1.1 | brl:BZG35_12830 | -
4-hydroxy-5-phenyltetrahydro-1,3-oxazin-2-one:NAD+ oxidoreductase | 4-Hydroxy-5-phenyltetrahydro-1,3-oxazin-2-one + NAD -> 5-Phenyl-1,3-oxazinane-2,4-dione + NADH + H+ | cytosol | 1.1.1.1 | brl:BZG35_12830 | -
alcophosphamide:NAD+ oxidoreductase | Aldophosphamide + NADH + H+ <-> Alcophosphamide + NAD | cytosol | 1.1.1.1 | brl:BZG35_12830 | -